Cardiolipin Biosynthesis CL(18:4(6Z,9Z,12Z,15Z)/18:2(9Z,12Z)/22:5(4Z,7Z,10Z,13Z,16Z)/18:2(9Z,12Z)) (SMP0660569)

Organism: Rattus norvegicus
Category: Metabolite Pathway / Metabolic

Description
Cardiolipin (CL) is an important component of the inner mitochondrial membrane where it constitutes about 20% of the total lipid composition. It is essential for the optimal function of numerous enzymes that are involved in mitochondrial energy metabolism (Wikipedia). Cardiolipin biosynthesis occurs mainly in the mitochondria, but there also exists an alternative synthesis route for CDP-diacylglycerol that takes place in the endoplasmic reticulum. This second route may supplement this pathway. All membrane-localized enzymes are coloured dark green in the image. First, dihydroxyacetone phosphate (or glycerone phosphate) from glycolysis is used by the cytosolic enzyme glycerol-3-phosphate dehydrogenase [NAD(+)] to synthesize sn-glycerol 3-phosphate. Second, the mitochondrial outer membrane enzyme glycerol-3-phosphate acyltransferase esterifies an acyl-group to the sn-1 position of sn-glycerol 3-phosphate to form 1-acyl-sn-glycerol 3-phosphate (lysophosphatidic acid or LPA). Third, the enzyme 1-acyl-sn-glycerol-3-phosphate acyltransferase converts LPA into phosphatidic acid (PA or 1,2-diacyl-sn-glycerol 3-phosphate) by esterifying an acyl-group to the sn-2 position of the glycerol backbone. PA is then transferred to the inner mitochondrial membrane to continue cardiolipin synthesis. Fourth, magnesium-dependent phosphatidate cytidylyltransferase catalyzes the conversion of PA into CDP-diacylglycerol. Fifth, CDP-diacylglycerol--glycerol-3-phosphate 3-phosphatidyltransferase synthesizes phosphatidylglycerophosphate (PGP). Sixth, phosphatidylglycerophosphatase and protein-tyrosine phosphatase dephosphorylates PGP to form phosphatidylglycerol (PG). Last, cardiolipin synthase catalyzes the synthesis of cardiolipin by transferring a phosphatidyl group from a second CDP-diacylglycerol to PG. It requires a divalent metal cation cofactor.

References
PMID 15057822, PMID 22673903, PMID 15489334, PMID 15632090